Gut microbiome atlas model msp_0066: Ubiquinone and other terpenoid-quinone biosynthesis
Organism: [Clostridium] sp. AT4 (metagenomic species pangenome msp_0066)
6 reactions.
The model file names no subsystems; reactions are grouped by the subsystem or pathway that their identifiers have in BiGG, VMH, KEGG or MetaCyc, so a group may be only a fragment of its pathway.

- 2-Oxoglutarate + L-Tyrosine <-> L-Glutamate + p-hydroxyphenylpyruvate in the cytosol. L-Tyrosine:2-oxoglutarate aminotransferase (EC 2.6.1.1, 2.6.1.1, 2.6.1.9, 2.6.1.5, 2.6.1.57, 2.6.1.9), no gene assigned.
- SHCHC -> H2O + Succinylbenzoate in the cytosol. O-succinylbenzoate-CoA synthase (EC 4.2.1.-, 4.2.1.113), no gene assigned.
- S-Adenosyl-L-methionine + 2-Octaprenyl-6-methoxy-1,4-benzoquinone -> S-Adenosyl-homocysteine + H+ + 2-Octaprenyl-3-methyl-6-methoxy-1,4-benzoquinone in the cytosol. rxn03397 (EC 2.1.1.-), no gene assigned.
- S-Adenosyl-L-methionine + Demethylphylloquinone -> S-Adenosyl-homocysteine + H+ + Vitamin K1 in the cytosol. rxn04674 (EC 2.1.1.-), no gene assigned.
- S-Adenosyl-L-methionine + H+ + 2dmmq7 -> S-Adenosyl-homocysteine + mql7 in the cytosol. s-adenosylmethione:2-demethylmenaquinol methyltransferase (EC 2.1.1.-), no gene assigned.
- 2-Oxoglutarate + H+ + Isochorismate -> CO2 + 2-Succinyl-5-enolpyruvyl-6-hydroxy-3-cyclohexene-1-carboxylate in the cytosol. 2-succinyl-5-enolpyruvyl-6-hydroxy-3-cyclohexene-1-carboxylate (EC 2.2.1.9), no gene assigned.